arsenate detoxification I in Phytophthora infestans
Subsystem of phaeogem Phytophthora infestans, a genome-scale metabolic model of Phytophthora infestans. It holds 3 reactions and 4 genes.

- arsenous acid + 3 glutathione => arsenic triglutathione + 3 H2O in the cytosol. RXN-21019, no gene assigned.
- arsenate [extracellular] + ATP [cytosol] + H2O [cytosol] => arsenate [cytosol] + ADP [cytosol] + phosphate [cytosol] + H+ [cytosol]. ATPase-coupled phosphate ion transmembrane transporter, encoded by PITG_02200T0.
- ATP [cytosol] + an arsenite-[ArsD arsenite metallochaperone] complex [cytosol] + 4 H2O [cytosol] => ADP [cytosol] + phosphate [cytosol] + arsenous acid [extracellular] + an [ArsD arsenite metallochaperone] [cytosol] + H+ [cytosol]. RXN-22366, encoded by (PITG_05730T0 and PITG_05733T0) or (PITG_17787T0).

Genes: PITG_02200T0, PITG_05730T0, PITG_05733T0, PITG_17787T0